One subsystem of JX_bin_16_pep (JianfengLiu1/Biohydrogen_GEMs_iMeta), a genome-scale metabolic model of an organism or community that the file does not name: 57 reactions and 22 genes.
The model file names no subsystems; reactions are grouped by the subsystem or pathway that their identifiers have in BiGG, VMH, KEGG or MetaCyc, so a group may be only a fragment of its pathway.

1. Adenylate kinase, EC 2.7.4.3
   AMP + ATP <=> 2 ADP  (cytosol)
   Genes: JX_bin_16_GM001582

2. Adentylate kinase (GTP), EC 2.7.4.10, 2.7.4.4
   AMP + GTP <=> ADP + GDP  (cytosol)
   Genes: JX_bin_16_GM001582

3. ATP amine hydrolysis (spontaneous), EC 3.5.4.17, 3.5.4.18
   ATP + H2O + H+ => ITP + Ammonium  (cytosol)
   Genes: none (spontaneous)

4. Adentylate kinase (ITP)
   AMP + ITP <=> ADP + IDP  (cytosol)
   Genes: JX_bin_16_GM001582

5. Nucleoside triphosphate pyrophosphorylase (itp), EC 3.6.1.-, 3.6.1.8, 3.6.1.9
   H2O + ITP => H+ + IMP + Diphosphate  (cytosol)
   Genes: JX_bin_16_GM001056

6. Cytosine deaminase, EC 3.5.4.1
   Cytosine + H2O + H+ => Ammonium + Uracil  (cytosol)
   Genes: JX_bin_16_GM000261

7. Deoxyuridine phosphorylase, EC 2.4.2.1, 2.4.2.2, 2.4.2.3, 2.4.2.4
   Deoxyuridine + Phosphate <=> 2-Deoxy-D-ribose 1-phosphate + Uracil  (cytosol)
   Genes: JX_bin_16_GM000104

8. Purine-nucleoside phosphorylase (Deoxyguanosine), EC 2.4.2.1, 2.4.2.4
   Deoxyguanosine + Phosphate <=> 2-Deoxy-D-ribose 1-phosphate + Guanine  (cytosol)

9. Purine-nucleoside phosphorylase (Deoxyinosine), EC 2.4.2.1, 2.4.2.4
   Deoxyinosine + Phosphate <=> 2-Deoxy-D-ribose 1-phosphate + Hypoxanthine  (cytosol)

10. Thymidine phosphorylase, EC 2.4.2.2, 2.4.2.4
   Phosphate + Thymidine <=> 2-Deoxy-D-ribose 1-phosphate + Thymine  (cytosol)
   Genes: JX_bin_16_GM000104

11. Hypoxanthine phosphoribosyltransferase (Hypoxanthine), EC 2.4.2.8
   Hypoxanthine + 5-Phospho-alpha-D-ribose 1-diphosphate => IMP + Diphosphate  (cytosol)
   Genes: JX_bin_16_GM000187

12. Guanine phosphoribosyltransferase, EC 2.4.2.22, 2.4.2.7, 2.4.2.8
   Guanine + 5-Phospho-alpha-D-ribose 1-diphosphate => GMP + Diphosphate  (cytosol)
   Genes: JX_bin_16_GM000187

13. Pyrimidine-nucleoside phosphorylase (uracil), EC 2.4.2.2, 2.4.2.3
   Phosphate + Uridine <=> Alpha-D-Ribose 1-phosphate + Uracil  (cytosol)
   Genes: JX_bin_16_GM000104

14. Purine-nucleoside phosphorylase (Adenosine), EC 2.4.2.1
   Adenosine + Phosphate <=> Adenine + Alpha-D-Ribose 1-phosphate  (cytosol)
   Genes: JX_bin_16_GM001478

15. Uracil phosphoribosyltransferase, EC 2.4.2.9
   5-Phospho-alpha-D-ribose 1-diphosphate + Uracil => Diphosphate + UMP  (cytosol)
   Genes: JX_bin_16_GM001026

16. 5'-nucleotidase (UMP), EC 3.1.3.5
   H2O + UMP => Phosphate + Uridine  (cytosol)
   Genes: JX_bin_16_GM000748

17. UMP kinase, EC 2.7.4.14, 2.7.4.22, 2.7.4.4
   ATP + UMP <=> ADP + UDP  (cytosol)
   Genes: JX_bin_16_GM000895 or JX_bin_16_GM001134

18. Cytidylate kinase (CMP), EC 2.7.4.14, 2.7.4.25
   ATP + CMP <=> ADP + CDP  (cytosol)
   Genes: JX_bin_16_GM001134

19. Ribonucleoside-diphosphate reductase (CDP), EC 1.17.4.1
   CDP + Reduced thioredoxin => DCDP + H2O + Oxidized thioredoxin  (cytosol)
   Genes: JX_bin_16_GM000135

20. Cytidylate kinase (dCMP), EC 2.7.4.13, 2.7.4.14, 2.7.4.25
   ATP + DCMP <=> ADP + DCDP  (cytosol)
   Genes: JX_bin_16_GM001134

21. Nucleoside-diphosphate kinase (ATP:dCDP), EC 2.7.4.6
   ATP + DCDP <=> ADP + DCTP  (cytosol)

22. Nucleoside triphosphate pyrophosphorylase (dctp), EC 3.6.1.12, 3.6.1.65, 3.6.1.9
   DCTP + H2O => DCMP + H+ + Diphosphate  (cytosol)
   Genes: JX_bin_16_GM001056

23. 5'-nucleotidase (dCMP), EC 3.1.3.5, 3.1.3.89
   DCMP + H2O => Deoxycytidine + Phosphate  (cytosol)
   Genes: JX_bin_16_GM000748

24. Deoxycytidine deaminase, EC 3.5.4.5
   Deoxycytidine + H2O + H+ => Deoxyuridine + Ammonium  (cytosol)
   Genes: JX_bin_16_GM000982 or JX_bin_16_GM001511

25. Deoxyuridine kinase (ATP:Deoxyuridine), EC 2.7.1.145, 2.7.1.21
   ATP + Deoxyuridine => ADP + DUMP + H+  (cytosol)

26. 5'-nucleotidase (dUMP), EC 3.1.3.5, 3.1.3.89
   DUMP + H2O => Deoxyuridine + Phosphate  (cytosol)
   Genes: JX_bin_16_GM000748

27. Uridylate kinase (dUMP), EC 2.7.4.13, 2.7.4.4, 2.7.4.9
   ATP + DUMP <=> ADP + DUDP  (cytosol)
   Genes: JX_bin_16_GM000895

28. DATP amine hydrolysis (spontaneous)
   DATP + H2O + H+ => DITP(4-) + Ammonium  (cytosol)
   Genes: none (spontaneous)

29. Nucleoside triphosphate pyrophosphorylase (ditp), EC 3.6.1.-, 3.6.1.66
   DITP(4-) + H2O => DIMP C10H12N4O7P + H+ + Diphosphate  (cytosol)
   Genes: JX_bin_16_GM000204 or JX_bin_16_GM001056

30. 5'-nucleotidase (dIMP)
   DIMP C10H12N4O7P + H2O => Deoxyinosine + Phosphate  (cytosol)
   Genes: JX_bin_16_GM000748

31. Diguanylate cyclase
   2 GTP => Cyclic diguanosine monophosphate + 2 Diphosphate  (cytosol)
   Genes: JX_bin_16_GM000349 or JX_bin_16_GM000976

32. GTP amine hydrolysis (spontaneous)
   GTP + H2O + H+ => Ammonium + XTP  (cytosol)
   Genes: none (spontaneous)

33. Nucleoside triphosphate pyrophosphorylase (xtp), EC 3.6.1.-, 3.6.1.66
   H2O + XTP => H+ + Diphosphate + Xanthosine 5'-phosphate  (cytosol)
   Genes: JX_bin_16_GM000204

34. Linear diguanylate phosphodiesterase
   5-Phosphoguanylyl(3->5)guanosine + H2O => 2 GMP + H+  (cytosol)

35. Nicotinate-nucleotide adenylyltransferase, EC 2.7.7.1, 2.7.7.18
   ATP + H+ + Nicotinate D-ribonucleotide <=> Deamino-NAD+ + Diphosphate  (cytosol)
   Genes: JX_bin_16_GM001179

36. 5'-nucleotidase (CMP), EC 3.1.3.5, 3.1.3.91
   CMP + H2O => Cytidine + Phosphate  (cytosol)
   Genes: JX_bin_16_GM000748

37. Cytidine deaminase, EC 3.5.4.5
   Cytidine + H2O + H+ => Ammonium + Uridine  (cytosol)
   Genes: JX_bin_16_GM000982

38. 5'-nucleotidase (AMP), EC 3.1.3.5
   AMP + H2O => Adenosine + Phosphate  (cytosol)
   Genes: JX_bin_16_GM000748

39. Adenosine kinase, EC 2.7.1.20, 2.7.1.74
   Adenosine + ATP => ADP + AMP + H+  (cytosol)
   Genes: JX_bin_16_GM001582

40. Nucleoside-triphosphatase (GTP), EC 3.6.1.15, 3.6.1.5, 3.6.5.1, 3.6.5.2, 3.6.5.3, 3.6.5.4, 3.6.5.5, 3.6.5.6
   GTP + H2O => GDP + H+ + Phosphate  (cytosol)
   Genes: JX_bin_16_GM000226 or JX_bin_16_GM001298

41. Nucleoside-triphosphatase (CTP), EC 3.6.1.15, 3.6.1.5
   CTP + H2O => CDP + H+ + Phosphate  (cytosol)
   Genes: JX_bin_16_GM000203

42. Nucleoside triphosphate pyrophosphorylase (dgtp), EC 3.6.1.-, 3.6.1.19, 3.6.1.9
   DGTP + H2O => DGMP + H+ + Diphosphate  (cytosol)
   Genes: JX_bin_16_GM001056

43. 5'-nucleotidase (dGMP), EC 3.1.3.5, 3.1.3.89
   DGMP + H2O => Deoxyguanosine + Phosphate  (cytosol)
   Genes: JX_bin_16_GM000748

44. Nucleoside triphosphate pyrophosphorylase (gtp), EC 3.6.1.-, 3.6.1.8, 3.6.1.9
   GTP + H2O => GMP + H+ + Diphosphate  (cytosol)
   Genes: JX_bin_16_GM001056

45. Nucleoside triphosphate pyrophosphorylase (ctp), EC 3.6.1.65, 3.6.1.8, 3.6.1.9
   CTP + H2O => CMP + H+ + Diphosphate  (cytosol)
   Genes: JX_bin_16_GM001056

46. Nucleoside triphosphate pyrophosphorylase (datp), EC 3.6.1.19, 3.6.1.9
   DATP + H2O => DAMP + H+ + Diphosphate  (cytosol)
   Genes: JX_bin_16_GM001056

47. Deoxyadenylate kinase, EC 2.7.4.11, 2.7.4.13, 2.7.4.3
   ATP + DAMP <=> ADP + DADP  (cytosol)
   Genes: JX_bin_16_GM001582

48. Nucleoside triphosphate pyrophosphorylase (atp), EC 3.6.1.8, 3.6.1.9
   ATP + H2O => AMP + H+ + Diphosphate  (cytosol)
   Genes: JX_bin_16_GM001056

49. Nucleoside triphosphate pyrophosphorylase (dttp), EC 3.6.1.19, 3.6.1.9
   DTTP + H2O => DTMP + H+ + Diphosphate  (cytosol)
   Genes: JX_bin_16_GM001056 or JX_bin_16_GM001621

50. DTMP kinase, EC 2.7.4.12, 2.7.4.13, 2.7.4.9
   ATP + DTMP <=> ADP + DTDP  (cytosol)

51. 5'-nucleotidase (dTMP), EC 3.1.3.35, 3.1.3.5, 3.1.3.89
   DTMP + H2O => Phosphate + Thymidine  (cytosol)
   Genes: JX_bin_16_GM000748

52. Nucleoside triphosphate tripolyhydrolase, EC 3.1.5.1
   DGTP + H2O => Deoxyguanosine + Inorganic triphosphate  (cytosol)
   Genes: JX_bin_16_GM000563

53. Pyruvate kinase(2), EC 2.7.1.40
   H+ + Phosphoenolpyruvate + UDP => Pyruvate + UTP  (cytosol)

54. Nucleoside triphosphate pyrophosphorylase (utp), EC 3.6.1.8, 3.6.1.9
   H2O + UTP => H+ + Diphosphate + UMP  (cytosol)
   Genes: JX_bin_16_GM001056 or JX_bin_16_GM001621

55. Ribonucleoside-diphosphate reductase (ADP), EC 1.17.4.1
   ADP + Reduced thioredoxin => DADP + H2O + Oxidized thioredoxin  (cytosol)
   Genes: JX_bin_16_GM000135

56. Ribonucleoside-diphosphate reductase (GDP), EC 1.17.4.1
   GDP + Reduced thioredoxin => DGDP + H2O + Oxidized thioredoxin  (cytosol)
   Genes: JX_bin_16_GM000135

57. Ribonucleoside-diphosphate reductase (UDP), EC 1.17.4.1
   Reduced thioredoxin + UDP => DUDP + H2O + Oxidized thioredoxin  (cytosol)
   Genes: JX_bin_16_GM000135

Subsystem: Nucleotide Salvage Pathway